Reactions with no subsystem in an organism or community that the file does not name (part 11 of 17)
Subsystem of temp_beforeGIMME (diCenzo-Lab/011_2023_Soybean_FBA), a genome-scale metabolic model of an organism or community that the file does not name. It holds 2411 reactions and 8792 genes.

- Leave_ATP + Leave_UDP → Leave_ADP + Leave_UTP in the cytosol. Leave_R_UDPKIN-RXN_c, encoded by Leave_GN7V-52215 or Leave_GN7V-45814 or Leave_GN7V-63860 or Leave_GN7V-56959.
- Leave_Red-Thioredoxin + Leave_UDP → Leave_DUDP + Leave_Ox-Thioredoxin + Leave_WATER in the cytosol. Leave_R_UDPREDUCT-RXN_c, no gene assigned.
- Leave_ATP + Leave_DUDP → Leave_ADP + Leave_DUTP in the cytosol. Leave_R_DUDPKIN-RXN_c, encoded by Leave_GN7V-45814 or Leave_GN7V-63860.
- Leave_CPD-4564 + Leave_WATER → Leave_CPD-4563 + Leave_MALONATE + Leave_PROTON in the cytosol. Leave_R_RXN-4704_c, no gene assigned.
- Leave_OXYGEN-MOLECULE + Leave_SPERMINE + Leave_WATER → Leave_CPD-6082 + Leave_HYDROGEN-PEROXIDE + Leave_SPERMIDINE in the cytosol. Leave_R_RXN-9015_c, encoded by Leave_GN7V-46016 or Leave_GN7V-48571 or Leave_GN7V-59372 or Leave_GN7V-59157 or Leave_GN7V-57836 or Leave_GN7V-49764 or Leave_GN7V-53025 or Leave_GN7V-60367 or Leave_GN7V-43756 or Leave_GN7V-41254 or Leave_GN7V-56338 or Leave_GN7V-59659 or Leave_GN7V-47911 or Leave_GN7V-64417 or Leave_GN7V-57491 or Leave_GN7V-58466 or Leave_GN7V-40510 or Leave_GN7V-60836 or Leave_GN7V-53484 or Leave_GN7V-44932 or Leave_GN7V-60976 or Leave_GN7V-62231.
- Leave_CPD-9965 + Leave_WATER → Leave_ARACHIDIC_ACID + Leave_CO-A + Leave_PROTON in the cytosol. Leave_R_RXN-9629_c, no gene assigned.
- Leave_WATER + Leave_XYLAN → Leave_D-Xylopyranose in the cytosol. Leave_R_RXN0-5001_c, encoded by Leave_GN7V-50077 or Leave_GN7V-49676 or Leave_GN7V-47116.
- Leave_CPD-2961 + Leave_WATER → Leave_GLUCONATE + Leave_Pi in the cytosol. Leave_R_RXN0-5185_c, encoded by Leave_GN7V-49321 or Leave_GN7V-43544 or Leave_GN7V-42958 or Leave_GN7V-42150 or Leave_GN7V-46716 or Leave_GN7V-58640.
- Leave_ATP + Leave_GLUCONATE → Leave_ADP + Leave_CPD-2961 + Leave_PROTON in the cytosol. Leave_R_GLUCONOKIN-RXN_c, encoded by Leave_GN7V-65760 or Leave_GN7V-66121 or Leave_GN7V-40802 or Leave_GN7V-60001.
- Leave_FRU1P + Leave_WATER → Leave_BETA-D-FRUCTOSE + Leave_Pi in the cytosol. Leave_R_RXN0-5186_c, encoded by Leave_GN7V-65526 or Leave_GN7V-66495 or Leave_GN7V-67124 or Leave_GN7V-67212.
- Leave_ATP + Leave_BETA-D-FRUCTOSE → Leave_ADP + Leave_FRUCTOSE-6P + Leave_PROTON in the cytosol. Leave_R_FRUCTOKINASE-RXN_c, encoded by Leave_GN7V-43253 or Leave_GN7V-57088 or Leave_GN7V-49822 or Leave_GN7V-41644 or Leave_GN7V-48590 or Leave_GN7V-64116 or Leave_GN7V-49301 or Leave_GN7V-53562 or Leave_GN7V-41806 or Leave_GN7V-42255 or Leave_GN7V-52535 or Leave_GN7V-65154 or Leave_GN7V-66647 or Leave_GN7V-42008 or Leave_GN7V-42034 or Leave_GN7V-43016 or Leave_GN7V-44554 or Leave_GN7V-44804 or Leave_GN7V-46338 or Leave_GN7V-48779 or Leave_GN7V-51426 or Leave_GN7V-54580 or Leave_GN7V-55152 or Leave_GN7V-56351 or Leave_GN7V-56680 or Leave_GN7V-56901 or Leave_GN7V-57910 or Leave_GN7V-57998 or Leave_GN7V-59246 or Leave_GN7V-62134 or Leave_GN7V-63455.
- Leave_ATP + Leave_BETA-D-FRUCTOSE → Leave_ADP + Leave_FRU1P + Leave_PROTON in the cytosol. Leave_R_KETOHEXOKINASE-RXN_c, encoded by Leave_GN7V-64739.
- Leave_NAD + Leave_WATER + Leave_XANTHINE → Leave_NADH + Leave_PROTON + Leave_URATE in the cytosol. Leave_R_RXN0-901_c, encoded by Leave_GN7V-50741 or Leave_GN7V-55842 or Leave_GN7V-65339.
- Leave_OXYGEN-MOLECULE + Leave_URATE + 2 Leave_WATER → Leave_CARBON-DIOXIDE + Leave_HYDROGEN-PEROXIDE + Leave_S-ALLANTOIN in the cytosol. Leave_R_URICASE_c, no gene assigned.
- Leave_ATP + Leave_MET + Leave_WATER → Leave_PPI + Leave_Pi + Leave_S-ADENOSYLMETHIONINE in the cytosol. Leave_R_S-ADENMETSYN-RXN_c, encoded by Leave_GN7V-62775 or Leave_GN7V-59454 or Leave_GN7V-52426 or Leave_GN7V-42084 or Leave_GN7V-62538 or Leave_GN7V-56152 or Leave_GN7V-58549 or Leave_GN7V-48603 or Leave_GN7V-60338 or Leave_GN7V-52739 or Leave_GN7V-54380 or Leave_GN7V-60432.
- Leave_THIAMINE + Leave_WATER → Leave_HMP + Leave_PROTON + Leave_THZ in the cytosol. Leave_R_THIAMINASE-RXN_c, encoded by Leave_GN7V-65490 or Leave_GN7V-66638.
- Leave_ATP + Leave_HMP → Leave_ADP + Leave_AMINO-HYDROXYMETHYL-METHYL-PYR-P + Leave_PROTON in the cytosol. Leave_R_OHMETPYRKIN-RXN_c, encoded by Leave_GN7V-63291 or Leave_GN7V-44814.
- Leave_AMINO-HYDROXYMETHYL-METHYL-PYR-P + Leave_ATP → Leave_ADP + Leave_AMINO-HYDROXYMETHYL-METHYLPYRIMIDINE-PP in the cytosol. Leave_R_PYRIMSYN3-RXN_c, encoded by Leave_GN7V-63291 or Leave_GN7V-44814.
- Leave_ATP + Leave_THZ → Leave_ADP + Leave_PROTON + Leave_THZ-P in the cytosol. Leave_R_THIAZOLSYN3-RXN_c, encoded by Leave_GN7V-50922.
- Leave_CPD-12575 + 2 Leave_NAD + Leave_WATER → 2 Leave_NADH + 3 Leave_PROTON + Leave_UDP-GLUCURONATE in the cytosol. Leave_R_UGD-RXN_c, encoded by Leave_GN7V-43260 or Leave_GN7V-43574 or Leave_GN7V-44081 or Leave_GN7V-44993 or Leave_GN7V-48422 or Leave_GN7V-51057 or Leave_GN7V-56065 or Leave_GN7V-56393 or Leave_GN7V-58857 or Leave_GN7V-61925.
- Leave_UDP-GLUCURONATE → Leave_UDP-D-GALACTURONATE in the cytosol. Leave_R_UDP-GLUCURONATE-4-EPIMERASE-RXN_c, encoded by Leave_GN7V-44136 or Leave_GN7V-44440 or Leave_GN7V-46986 or Leave_GN7V-48449 or Leave_GN7V-50963 or Leave_GN7V-54147 or Leave_GN7V-54528 or Leave_GN7V-55151 or Leave_GN7V-57175 or Leave_GN7V-59747 or Leave_GN7V-62832.
- Leave_CPD0-2298 + Leave_WATER → Leave_AMMONIUM + Leave_CPD-1091 in the cytosol. Leave_R_URUR-RXN_c, encoded by Leave_GN7V-54172 or Leave_GN7V-59359.
- Leave_WATER → Root_WATER in the cytosol. TSR_WATER, no gene assigned.
- Leave_GLC-1-P ⇌ Leave_GLC-6-P in the cytosol. Leave_R_PHOSPHOGLUCMUT-RXN_c, encoded by Leave_GN7V-50206 or Leave_GN7V-55679.
- Root_HS + Root_OXIDIZED-GLUTATHIONE → Root_CPD-11281 + Root_GLUTATHIONE in the cytosol. Root_R_RXN-15348_c, no gene assigned.
- Root_MANNOSE-6P → Root_MANNOSE-1P in the cytosol. Root_R_PHOSMANMUT-RXN_c, encoded by Root_GN7V-42682 or Root_GN7V-54652 or Root_GN7V-42395 or Root_GN7V-60768 or Root_GN7V-63967.
- Root_P-COUMAROYL-COA + Root_QUINATE → Root_4-COUMAROYLQUINATE + Root_CO-A in the cytosol. Root_R_RXN-2601_c, encoded by Root_GN7V-64351 or Root_GN7V-53575 or Root_GN7V-64695 or Root_GN7V-65910 or Root_GN7V-66526.
- Root_CPD-12575 → Root_CPD-663 + Root_WATER in the cytosol. Root_R_UDP-GLUCOSE-46-DEHYDRATASE-RXN_c, encoded by Root_GN7V-58243 or Root_GN7V-51777 or Root_GN7V-51058 or Root_GN7V-44821 or Root_GN7V-62664 or Root_GN7V-61287 or Root_GN7V-43432 or Root_GN7V-52732 or Root_GN7V-57008.
- 0.33333 Leave_BiomassShoot + 0.66667 Root_BiomassRoot → BiomassPlant in the cytosol. R_PlantBiomass, no gene assigned.
- Root_ATP + Root_MEVALONATE → Root_ADP + Root_CPD-499 + Root_PROTON in the cytosol. Root_R_MEVALONATE-KINASE-RXN_c, encoded by Root_GN7V-55251 or Root_GN7V-59296.
- 0.25 Leave_ATP + 0.25 Root_ATP + Root_L-ASPARTATE → 0.25 Leave_ADP + Leave_L-ASPARTATE + 0.25 Leave_PROTON + 0.25 Leave_Pi + 0.25 Root_ADP + 0.25 Root_PROTON + 0.25 Root_Pi in the cytosol. TRS_L-ASPARTATE, no gene assigned.
- Leave_ATP + Leave_L-ASPARTATE + Leave_L-CITRULLINE → Leave_AMP + Leave_L-ARGININO-SUCCINATE + Leave_PPI + Leave_PROTON in the cytosol. Leave_R_ARGSUCCINSYN-RXN_c, encoded by Leave_GN7V-50604 or Leave_GN7V-61864 or Leave_GN7V-42838 or Leave_GN7V-62794 or Leave_GN7V-42230 or Leave_GN7V-65644.
- Leave_L-ARGININO-SUCCINATE → Leave_ARG + Leave_FUM in the cytosol. Leave_R_ARGSUCCINLYA-RXN_c, encoded by Leave_GN7V-52935 or Leave_GN7V-62180.
- Leave_ARG + 0.25 Leave_ATP + 0.25 Root_ATP → 0.25 Leave_ADP + 0.25 Leave_PROTON + 0.25 Leave_Pi + 0.25 Root_ADP + Root_ARG + 0.25 Root_PROTON + 0.25 Root_Pi in the cytosol. TSR_ARG, no gene assigned.
- 0.25 Nodule_ATP + Root_ARG + 0.25 Root_ATP → 0.25 Nodule_ADP + 0.25 Nodule_MNXM1 + Nodule_MNXM70 + 0.25 Nodule_MNXM9 + 0.25 Root_ADP + 0.25 Root_PROTON + 0.25 Root_Pi in the cytosol. TRN_ARG, no gene assigned.
- 0.25 Leave_ATP + Leave_L-ASPARTATE + 0.25 Root_ATP → 0.25 Leave_ADP + 0.25 Leave_PROTON + 0.25 Leave_Pi + 0.25 Root_ADP + Root_L-ASPARTATE + 0.25 Root_PROTON + 0.25 Root_Pi in the cytosol. TSR_L-ASPARTATE, no gene assigned.
- 0.25 Nodule_ATP + 0.25 Root_ATP + Root_L-ASPARTATE → 0.25 Nodule_ADP + 0.25 Nodule_MNXM1 + Nodule_MNXM42 + 0.25 Nodule_MNXM9 + 0.25 Root_ADP + 0.25 Root_PROTON + 0.25 Root_Pi in the cytosol. TRN_L-ASPARTATE, no gene assigned.
- 0.25 Nodule_ATP + Root_ASN + 0.25 Root_ATP → 0.25 Nodule_ADP + Nodule_MNXM147 + 0.25 Nodule_MNXM1 + 0.25 Nodule_MNXM9 + 0.25 Root_ADP + 0.25 Root_PROTON + 0.25 Root_Pi in the cytosol. TRN_ASN, no gene assigned.
- Root_ATP + Root_URIDINE → Root_ADP + Root_PROTON + Root_UMP in the cytosol. Root_R_URIDINEKIN-RXN_c, encoded by Root_GN7V-63635 or Root_GN7V-52699 or Root_GN7V-47017 or Root_GN7V-49186 or Root_GN7V-58870 or Root_GN7V-47528 or Root_GN7V-47502 or Root_GN7V-53561 or Root_GN7V-46864 or Root_GN7V-52110 or Root_GN7V-63915 or Root_GN7V-63396 or Root_GN7V-64050 or Root_GN7V-40850 or Root_GN7V-58923 or Root_GN7V-64660 or Root_GN7V-65041 or Root_GN7V-65555 or Root_GN7V-66031 or Root_GN7V-66545 or Root_GN7V-66851.
- Root_ATP + Root_UMP → Root_ADP + Root_UDP in the cytosol. Root_R_RXN-12002_c, encoded by Root_GN7V-57478 or Root_GN7V-53822 or Root_GN7V-64854 or Root_GN7V-65695 or Root_GN7V-40717 or Root_GN7V-45173 or Root_GN7V-46606 or Root_GN7V-51778 or Root_GN7V-54241 or Root_GN7V-54701 or Root_GN7V-57850 or Root_GN7V-61518.
- Root_RIBULOSE-5P → Root_DIHYDROXY-BUTANONE-P + Root_FORMATE + Root_PROTON in the cytosol. Root_R_DIOHBUTANONEPSYN-RXN_c, encoded by Root_GN7V-48339 or Root_GN7V-48704 or Root_GN7V-59525 or Root_GN7V-44009 or Root_GN7V-46614 or Root_GN7V-64257 or Root_GN7V-63317.
- Root_RIBOSE-5P ⇌ Root_RIBULOSE-5P in the cytosol. Root_R_RIB5PISOM-RXN_c, encoded by Root_GN7V-65029 or Root_GN7V-65221 or Root_GN7V-65586 or Root_GN7V-44832 or Root_GN7V-49691 or Root_GN7V-49897 or Root_GN7V-51962 or Root_GN7V-57111.
- Root_RIBULOSE-5P ⇌ Root_XYLULOSE-5-PHOSPHATE in the cytosol. Root_R_RIBULP3EPIM-RXN_c, encoded by Root_GN7V-41309 or Root_GN7V-41776 or Root_GN7V-44965 or Root_GN7V-61836.
- Root_GAP ⇌ Root_DIHYDROXY-ACETONE-PHOSPHATE in the cytosol. Root_R_TRIOSEPISOMERIZATION-RXN_c, encoded by Root_GN7V-41195 or Root_GN7V-43566 or Root_GN7V-43698 or Root_GN7V-44268 or Root_GN7V-44948 or Root_GN7V-49009.
- Root_2-PG ⇌ Root_G3P in the cytosol. Root_R_RXN-15513_c, encoded by Root_GN7V-53740 or Root_GN7V-64313 or Root_GN7V-57453 or Root_GN7V-52938 or Root_GN7V-59827 or Root_GN7V-47764 or Root_GN7V-47034 or Root_GN7V-62483 or Root_GN7V-41742 or Root_GN7V-64842 or Root_GN7V-66208.
- 0.25 Leave_ATP + 0.25 Root_ATP + Root_SULFATE → 0.25 Leave_ADP + 0.25 Leave_PROTON + 0.25 Leave_Pi + Leave_SULFATE + 0.25 Root_ADP + 0.25 Root_PROTON + 0.25 Root_Pi in the cytosol. TRS_SULFATE, no gene assigned.
- 0.25 Leave_ATP + 0.25 Root_ATP + Root_MG+2 → 0.25 Leave_ADP + Leave_MG+2 + 0.25 Leave_PROTON + 0.25 Leave_Pi + 0.25 Root_ADP + 0.25 Root_PROTON + 0.25 Root_Pi in the cytosol. TRS_MG+2, no gene assigned.
- Leave_ASN + 0.25 Leave_ATP + 0.25 Root_ATP → 0.25 Leave_ADP + 0.25 Leave_PROTON + 0.25 Leave_Pi + 0.25 Root_ADP + Root_ASN + 0.25 Root_PROTON + 0.25 Root_Pi in the cytosol. TSR_ASN, no gene assigned.
- 0.25 Leave_ATP + Leave_SER + 0.25 Root_ATP → 0.25 Leave_ADP + 0.25 Leave_PROTON + 0.25 Leave_Pi + 0.25 Root_ADP + 0.25 Root_PROTON + 0.25 Root_Pi + Root_SER in the cytosol. TSR_SER, no gene assigned.
- Root_SER → Root_2-AMINOACRYLATE + Root_PROTON + Root_WATER in the cytosol. Root_R_RXN-15125_c, encoded by Root_GN7V-64301 or Root_GN7V-57026.
- Root_2-AMINOACRYLATE → Root_CPD-16015 in the cytosol. Root_R_RXN-15124_c, no gene assigned.
- 0.25 Nodule_ATP + 0.25 Root_ATP + Root_SER → 0.25 Nodule_ADP + 0.25 Nodule_MNXM1 + Nodule_MNXM53 + 0.25 Nodule_MNXM9 + 0.25 Root_ADP + 0.25 Root_PROTON + 0.25 Root_Pi in the cytosol. TRN_SER, no gene assigned.
- Nodule_MNXM53 → Nodule_MNXM15 + Nodule_MNXM23 in the cytosol. Nodule_R_4.3.1.17-RXN_c, encoded by Nodule_GN7V-64301 or Nodule_GN7V-57026.
- Nodule_MNXM53 → Nodule_D-SERINE in the cytosol. Nodule_R_5.1.1.18-RXN_c, encoded by Nodule_GN7V-57026 or Nodule_GN7V-64301.
- Nodule_D-SERINE → Nodule_MNXM15 + Nodule_MNXM23 in the cytosol. Nodule_R_DSERDEAM-RXN_c, encoded by Nodule_GN7V-57026 or Nodule_GN7V-64301.
- Nodule_D-SERINE → Nodule_2-AMINOACRYLATE + Nodule_MNXM1 + Nodule_MNXM2 in the cytosol. Nodule_R_RXN-15581_c, encoded by Nodule_GN7V-64301 or Nodule_GN7V-57026.
- Nodule_MNXM53 → Nodule_2-AMINOACRYLATE + Nodule_MNXM1 + Nodule_MNXM2 in the cytosol. Nodule_R_RXN-15125_c, encoded by Nodule_GN7V-64301 or Nodule_GN7V-57026.
- 0.25 Leave_ATP + Leave_PRO + 0.25 Root_ATP → 0.25 Leave_ADP + 0.25 Leave_PROTON + 0.25 Leave_Pi + 0.25 Root_ADP + 0.25 Root_PROTON + Root_PRO + 0.25 Root_Pi in the cytosol. TSR_PRO, no gene assigned.
- 0.25 Leave_ATP + Leave_GLY + 0.25 Root_ATP → 0.25 Leave_ADP + 0.25 Leave_PROTON + 0.25 Leave_Pi + 0.25 Root_ADP + Root_GLY + 0.25 Root_PROTON + 0.25 Root_Pi in the cytosol. TSR_GLY, no gene assigned.
- 0.25 Nodule_ATP + 0.25 Root_ATP + Root_GLY → 0.25 Nodule_ADP + 0.25 Nodule_MNXM1 + 0.25 Nodule_MNXM9 + 0.25 Root_ADP + 0.25 Root_PROTON + 0.25 Root_Pi in the cytosol. TRN_GLY, no gene assigned.
- 0.25 Leave_ATP + Leave_THR + 0.25 Root_ATP → 0.25 Leave_ADP + 0.25 Leave_PROTON + 0.25 Leave_Pi + 0.25 Root_ADP + 0.25 Root_PROTON + 0.25 Root_Pi + Root_THR in the cytosol. TSR_THR, no gene assigned.
- 0.25 Nodule_ATP + 0.25 Root_ATP + Root_THR → 0.25 Nodule_ADP + 0.25 Nodule_MNXM1 + 0.25 Nodule_MNXM9 + Nodule_THR + 0.25 Root_ADP + 0.25 Root_PROTON + 0.25 Root_Pi in the cytosol. TRN_THR, no gene assigned.
- Nodule_THR → Nodule_CPD-15056 + Nodule_MNXM1 + Nodule_MNXM2 in the cytosol. Nodule_R_RXN-15122_c, no gene assigned.
- Nodule_THR → Nodule_MNXM29 + Nodule_MNXM75 in the cytosol. Nodule_R_THREONINE-ALDOLASE-RXN_c, encoded by Nodule_GN7V-52170 or Nodule_GN7V-56697 or Nodule_GN7V-63049.
- 0.25 Leave_ATP + Leave_VAL + 0.25 Root_ATP → 0.25 Leave_ADP + 0.25 Leave_PROTON + 0.25 Leave_Pi + 0.25 Root_ADP + 0.25 Root_PROTON + 0.25 Root_Pi + Root_VAL in the cytosol. TSR_VAL, no gene assigned.
- 0.25 Nodule_ATP + 0.25 Root_ATP + Root_VAL → 0.25 Nodule_ADP + Nodule_MNXM199 + 0.25 Nodule_MNXM1 + 0.25 Nodule_MNXM9 + 0.25 Root_ADP + 0.25 Root_PROTON + 0.25 Root_Pi in the cytosol. TRN_VAL, no gene assigned.
- 0.25 Leave_ATP + Leave_ILE + 0.25 Root_ATP → 0.25 Leave_ADP + 0.25 Leave_PROTON + 0.25 Leave_Pi + 0.25 Root_ADP + Root_ILE + 0.25 Root_PROTON + 0.25 Root_Pi in the cytosol. TSR_ILE, no gene assigned.
- 0.25 Nodule_ATP + 0.25 Root_ATP + Root_ILE → 0.25 Nodule_ADP + 0.25 Nodule_MNXM1 + Nodule_MNXM231 + 0.25 Nodule_MNXM9 + 0.25 Root_ADP + 0.25 Root_PROTON + 0.25 Root_Pi in the cytosol. TRN_ILE, no gene assigned.
- 0.25 Leave_ATP + Leave_LEU + 0.25 Root_ATP → 0.25 Leave_ADP + 0.25 Leave_PROTON + 0.25 Leave_Pi + 0.25 Root_ADP + Root_LEU + 0.25 Root_PROTON + 0.25 Root_Pi in the cytosol. TSR_LEU, no gene assigned.
- 0.25 Nodule_ATP + 0.25 Root_ATP + Root_LEU → 0.25 Nodule_ADP + Nodule_MNXM140 + 0.25 Nodule_MNXM1 + 0.25 Nodule_MNXM9 + 0.25 Root_ADP + 0.25 Root_PROTON + 0.25 Root_Pi in the cytosol. TRN_LEU, no gene assigned.
- 0.25 Leave_ATP + Leave_LYS + 0.25 Root_ATP → 0.25 Leave_ADP + 0.25 Leave_PROTON + 0.25 Leave_Pi + 0.25 Root_ADP + Root_LYS + 0.25 Root_PROTON + 0.25 Root_Pi in the cytosol. TSR_LYS, no gene assigned.
- 0.25 Nodule_ATP + 0.25 Root_ATP + Root_LYS → 0.25 Nodule_ADP + 0.25 Nodule_MNXM1 + Nodule_MNXM78 + 0.25 Nodule_MNXM9 + 0.25 Root_ADP + 0.25 Root_PROTON + 0.25 Root_Pi in the cytosol. TRN_LYS, no gene assigned.
- 0.25 Leave_ATP + Leave_HIS + 0.25 Root_ATP → 0.25 Leave_ADP + 0.25 Leave_PROTON + 0.25 Leave_Pi + 0.25 Root_ADP + Root_HIS + 0.25 Root_PROTON + 0.25 Root_Pi in the cytosol. TSR_HIS, no gene assigned.
- 0.25 Nodule_ATP + 0.25 Root_ATP + Root_HIS → 0.25 Nodule_ADP + 0.25 Nodule_MNXM1 + 0.25 Nodule_MNXM9 + 0.25 Root_ADP + 0.25 Root_PROTON + 0.25 Root_Pi in the cytosol. TRN_HIS, no gene assigned.
- Leave_OXYGEN-MOLECULE + Leave_PYRIDOXINE-5P → Leave_HYDROGEN-PEROXIDE + Leave_PYRIDOXAL_PHOSPHATE in the cytosol. Leave_R_PNPOXI-RXN_c, encoded by Leave_GN7V-65459 or Leave_GN7V-66152 or Leave_GN7V-51722.
- Leave_GDP-MANNOSE ⇌ Leave_GDP-L-GALACTOSE in the cytosol. Leave_R_RXN-1882_c, encoded by Leave_GN7V-41117 or Leave_GN7V-48922 or Leave_GN7V-53540 or Leave_GN7V-54869 or Leave_GN7V-61321.
- Leave_CPD-7078 ⇌ Leave_GDP-L-GALACTOSE in the cytosol. Leave_R_RXN-7772_c, encoded by Leave_GN7V-61321 or Leave_GN7V-48922 or Leave_GN7V-54869 or Leave_GN7V-53540 or Leave_GN7V-41117.
- Leave_GDP-L-GALACTOSE + Leave_GLC-1-P → Leave_CPDQT-4 + Leave_GDP-D-GLUCOSE in the cytosol. Leave_R_RXN4FS-13_c, encoded by Leave_GN7V-42813 or Leave_GN7V-60188 or Leave_GN7V-53871 or Leave_GN7V-53190.
- Leave_GDP-D-GLUCOSE → Leave_CELLULOSE + Leave_GDP + Leave_PROTON in the cytosol. Leave_R_CELLULOSE-SYNTHASE-GDP-FORMING-RXN_c, encoded by Leave_GN7V-51037 or Leave_GN7V-62964 or Leave_GN7V-47877 or Leave_GN7V-57979 or Leave_GN7V-41012 or Leave_GN7V-46950.
- 0.25 Leave_ATP + Leave_CELLULOSE + 0.25 Root_ATP → 0.25 Leave_ADP + 0.25 Leave_PROTON + 0.25 Leave_Pi + 0.25 Root_ADP + Root_CELLULOSE + 0.25 Root_PROTON + 0.25 Root_Pi in the cytosol. TSR_CELLULOSE, no gene assigned.
- Leave_GDP-D-GLUCOSE ⇌ Leave_GDP-MANNOSE in the cytosol. Leave_R_RXN4FS-14_c, no gene assigned.
- Leave_GDP-MANNOSE → Leave_CPD-7078 in the cytosol. Leave_R_RXN-7771_c, encoded by Leave_GN7V-61321 or Leave_GN7V-48922 or Leave_GN7V-54869 or Leave_GN7V-53540 or Leave_GN7V-41117.
- Leave_HS + Leave_OXIDIZED-GLUTATHIONE → Leave_CPD-11281 + Leave_GLUTATHIONE in the cytosol. Leave_R_RXN-15348_c, no gene assigned.
- Leave_RIBULOSE-5P → Leave_DIHYDROXY-BUTANONE-P + Leave_FORMATE + Leave_PROTON in the cytosol. Leave_R_DIOHBUTANONEPSYN-RXN_c, encoded by Leave_GN7V-48339 or Leave_GN7V-48704 or Leave_GN7V-59525 or Leave_GN7V-44009 or Leave_GN7V-46614 or Leave_GN7V-64257 or Leave_GN7V-63317.
- Leave_RIBOSE-5P ⇌ Leave_RIBULOSE-5P in the cytosol. Leave_R_RIB5PISOM-RXN_c, encoded by Leave_GN7V-65029 or Leave_GN7V-65221 or Leave_GN7V-65586 or Leave_GN7V-44832 or Leave_GN7V-49691 or Leave_GN7V-49897 or Leave_GN7V-51962 or Leave_GN7V-57111.
- Leave_RIBULOSE-5P ⇌ Leave_XYLULOSE-5-PHOSPHATE in the cytosol. Leave_R_RIBULP3EPIM-RXN_c, encoded by Leave_GN7V-41309 or Leave_GN7V-41776 or Leave_GN7V-44965 or Leave_GN7V-61836.
- Leave_P-COUMAROYL-COA + Leave_QUINATE → Leave_4-COUMAROYLQUINATE + Leave_CO-A in the cytosol. Leave_R_RXN-2601_c, encoded by Leave_GN7V-64351 or Leave_GN7V-53575 or Leave_GN7V-64695 or Leave_GN7V-65910 or Leave_GN7V-66526.
- Leave_ATP + Leave_MEVALONATE → Leave_ADP + Leave_CPD-499 + Leave_PROTON in the cytosol. Leave_R_MEVALONATE-KINASE-RXN_c, encoded by Leave_GN7V-55251 or Leave_GN7V-59296.
- Leave_UDP-GLUCOSE ⇌ Leave_CPD-14553 in the cytosol. Leave_R_MNXR152255, no gene assigned.
- Leave_GLC-1-P ⇌ Leave_D-glucopyranose-6-phosphate in the cytosol. Leave_R_RXN66-532_c, encoded by Leave_GN7V-46012 or Leave_GN7V-56203 or Leave_GN7V-55052 or Leave_GN7V-42682 or Leave_GN7V-54652 or Leave_GN7V-42395 or Leave_GN7V-59945 or Leave_GN7V-50206 or Leave_GN7V-55679.
- Leave_D-glucopyranose-6-phosphate → Leave_1-L-MYO-INOSITOL-1-P in the cytosol. Leave_R_MYO-INOSITOL-1-PHOSPHATE-SYNTHASE-RXN_c, encoded by Leave_GN7V-47587 or Leave_GN7V-55730 or Leave_GN7V-60501 or Leave_GN7V-61214.
- Leave_CPD-12575 → Leave_CPD-663 + Leave_WATER in the cytosol. Leave_R_UDP-GLUCOSE-46-DEHYDRATASE-RXN_c, encoded by Leave_GN7V-58243 or Leave_GN7V-51777 or Leave_GN7V-51058 or Leave_GN7V-44821 or Leave_GN7V-62664 or Leave_GN7V-61287 or Leave_GN7V-43432 or Leave_GN7V-52732 or Leave_GN7V-57008.
- Leave_2-PG ⇌ Leave_G3P in the cytosol. Leave_R_3PGAREARR-RXN_c, encoded by Leave_GN7V-41742 or Leave_GN7V-62483 or Leave_GN7V-45448.
- Leave_2-PG ⇌ Leave_G3P in the cytosol. Leave_R_RXN-15513_c, encoded by Leave_GN7V-53740 or Leave_GN7V-64313 or Leave_GN7V-57453 or Leave_GN7V-52938 or Leave_GN7V-59827 or Leave_GN7V-47764 or Leave_GN7V-47034 or Leave_GN7V-62483 or Leave_GN7V-41742 or Leave_GN7V-64842 or Leave_GN7V-66208.
- Leave_MANNOSE-6P → Leave_MANNOSE-1P in the cytosol. Leave_R_PHOSMANMUT-RXN_c, encoded by Leave_GN7V-42682 or Leave_GN7V-54652 or Leave_GN7V-42395 or Leave_GN7V-60768 or Leave_GN7V-63967.
- Leave_ATP + Leave_L-ARABINOSE → Leave_ADP + Leave_CPD-1825 + Leave_PROTON in the cytosol. Leave_R_L-ARABINOKINASE-RXN_c, encoded by Leave_GN7V-41944 or Leave_GN7V-56473.
- Leave_ATP + Leave_PYRIDOXINE → Leave_ADP + Leave_PROTON + Leave_PYRIDOXINE-5P in the cytosol. Leave_R_PNKIN-RXN_c, encoded by Leave_GN7V-42051 or Leave_GN7V-57000.
- Leave_ATP + Leave_RIBOSE-5P → Leave_AMP + Leave_PROTON + Leave_PRPP in the cytosol. Leave_R_PRPPSYN-RXN_c, encoded by Leave_GN7V-40519 or Leave_GN7V-40545 or Leave_GN7V-41199 or Leave_GN7V-42011 or Leave_GN7V-49448 or Leave_GN7V-52088 or Leave_GN7V-56598 or Leave_GN7V-61153.
- Leave_Oxidized-ferredoxins + Leave_Photon + Leave_Plastocyanin-Reduced → Leave_Oxidized-Plastocyanins + Leave_Reduced-ferredoxins in the compartment p. Leave_R_RXN490-3650_p, encoded by Leave_GN7V-64816 or Leave_GN7V-64885 or Leave_GN7V-64889 or Leave_GN7V-65223 or Leave_GN7V-65304 or Leave_GN7V-65416 or Leave_GN7V-65470 or Leave_GN7V-65473 or Leave_GN7V-65532 or Leave_GN7V-66552 or Leave_GN7V-66596 or Leave_GN7V-66956 or Leave_GN7V-67220 or Leave_GN7V-42304 or Leave_GN7V-44692 or Leave_GN7V-49984 or Leave_GN7V-52725 or Leave_GN7V-53595 or Leave_GN7V-55072 or Leave_GN7V-55275 or Leave_GN7V-60878 or Leave_GN7V-62209.
- 2 Leave_Oxidized-Plastocyanins + Leave_PLASTOQUINOL-1 + 2 Leave_PROTON → Leave_PLASTOQUINONE + 2 Leave_Plastocyanin-Reduced + 4 Leave_Pumped-PROTON in the compartment p. Leave_R_PLASTOQUINOL--PLASTOCYANIN-REDUCTASE-RXN_p, encoded by Leave_GN7V-65891 or Leave_GN7V-42326 or Leave_GN7V-42645.
- Leave_PLASTOQUINONE + 6 Leave_PROTON + 2 Leave_Reduced-ferredoxins → 2 Leave_Oxidized-ferredoxins + Leave_PLASTOQUINOL-1 + 4 Leave_Pumped-PROTON in the compartment p. Leave_R_NADPH_Dehydrogenase_p, no gene assigned.
- 2 Leave_PLASTOQUINONE + 4 Leave_Photon + 2 Leave_WATER → Leave_OXYGEN-MOLECULE + 2 Leave_PLASTOQUINOL-1 in the compartment p. Leave_R_PSII-RXN_p, encoded by Leave_GN7V-64530 or Leave_GN7V-64663 or Leave_GN7V-64763 or Leave_GN7V-64770 or Leave_GN7V-64821 or Leave_GN7V-65222 or Leave_GN7V-65321 or Leave_GN7V-65447 or Leave_GN7V-65474 or Leave_GN7V-65535 or Leave_GN7V-65577 or Leave_GN7V-65621 or Leave_GN7V-65650 or Leave_GN7V-65834 or Leave_GN7V-67030 or Leave_GN7V-67033 or Leave_GN7V-67120 or Leave_GN7V-67225 or Leave_GN7V-67272 or Leave_GN7V-41723 or Leave_GN7V-44541 or Leave_GN7V-46422 or Leave_GN7V-50754 or Leave_GN7V-51367 or Leave_GN7V-54818 or Leave_GN7V-63928.
- Leave_Linoleoyl-ACPs + Leave_OXYGEN-MOLECULE + 2 Leave_PROTON + 2 Leave_Reduced-ferredoxins → Leave_Linolenoyl-ACPs + 2 Leave_Oxidized-ferredoxins + 2 Leave_WATER in the compartment p. Leave_R_Linolenoyl-ACP-desaturase_p, no gene assigned.
- Leave_Linoleoyl-ACPs + Leave_WATER → Leave_ACP + Leave_LINOLEIC_ACID + Leave_PROTON in the compartment p. Leave_R_Linoleoyl-ACP-hydrolase_p, no gene assigned.
- Leave_ASCORBATE + Leave_HYDROGEN-PEROXIDE + Leave_PROTON → Leave_L-DEHYDRO-ASCORBATE + 2 Leave_WATER in the compartment p. Leave_R_L-ASCORBATE-PEROXIDASE-RXN_p, encoded by Leave_GN7V-59729 or Leave_GN7V-41364.
- 2 Leave_GLUTATHIONE + Leave_L-DEHYDRO-ASCORBATE → Leave_ASCORBATE + Leave_OXIDIZED-GLUTATHIONE + Leave_PROTON in the compartment p. Leave_R_1.8.5.1-RXN_p, encoded by Leave_GN7V-48942 or Leave_GN7V-52337 or Leave_GN7V-63623 or Leave_GN7V-64803 or Leave_GN7V-65178 or Leave_GN7V-65483 or Leave_GN7V-65850 or Leave_GN7V-65899 or Leave_GN7V-66048 or Leave_GN7V-66098 or Leave_GN7V-66117 or Leave_GN7V-66372 or Leave_GN7V-66404 or Leave_GN7V-66953 or Leave_GN7V-67173 or Leave_GN7V-63573.
- 2 Leave_ASCORBATE + Leave_HYDROGEN-PEROXIDE + 2 Leave_PROTON → 2 Leave_CPD-318 + 2 Leave_WATER in the compartment p. Leave_R_RXN-3521_p, encoded by Leave_GN7V-64993 or Leave_GN7V-66229 or Leave_GN7V-66646 or Leave_GN7V-66899 or Leave_GN7V-67004 or Leave_GN7V-41364 or Leave_GN7V-41889 or Leave_GN7V-44035 or Leave_GN7V-46867 or Leave_GN7V-51371 or Leave_GN7V-51428 or Leave_GN7V-51969 or Leave_GN7V-53242 or Leave_GN7V-56637 or Leave_GN7V-57833 or Leave_GN7V-59729 or Leave_GN7V-61834 or Leave_GN7V-63811.
- 2 Leave_CPD-318 + Leave_NADPH → 2 Leave_ASCORBATE + Leave_NADP + Leave_PROTON in the compartment p. Leave_R_RXN-3522_p, encoded by Leave_GN7V-44811 or Leave_GN7V-50498.
- Leave_ASCORBATE + Leave_CPD1F-133 + Leave_PROTON → Leave_CPD1F-131 + Leave_L-DEHYDRO-ASCORBATE + Leave_WATER in the compartment p. Leave_R_RXN-7984_p, encoded by Leave_GN7V-65985 or Leave_GN7V-66458 or Leave_GN7V-49579 or Leave_GN7V-62943.
- Leave_CPD1F-131 + Leave_NADPH + Leave_OXYGEN-MOLECULE + Leave_PROTON → Leave_CPD1F-133 + Leave_NADP + Leave_WATER in the compartment p. Leave_R_RXN-7979_p, encoded by Leave_GN7V-65084 or Leave_GN7V-65254 or Leave_GN7V-40637 or Leave_GN7V-42136 or Leave_GN7V-52084 or Leave_GN7V-52462 or Leave_GN7V-52835 or Leave_GN7V-55112 or Leave_GN7V-55376 or Leave_GN7V-55781 or Leave_GN7V-59812 or Leave_GN7V-62904 or Leave_GN7V-64166.
- 2 Leave_STARCH + Leave_WATER → Leave_MALTOSE in the compartment p. Leave_R_RXN-1827_p, encoded by Leave_GN7V-63372 or Leave_GN7V-53388 or Leave_GN7V-45508 or Leave_GN7V-44862 or Leave_GN7V-47990 or Leave_GN7V-62110 or Leave_GN7V-55696 or Leave_GN7V-49369 or Leave_GN7V-49241 or Leave_GN7V-60751 or Leave_GN7V-48712 or Leave_GN7V-48357 or Leave_GN7V-47031 or Leave_GN7V-54259 or Leave_GN7V-54763 or Leave_GN7V-42020 or Leave_GN7V-53632 or Leave_GN7V-47243 or Leave_GN7V-58915.
- Leave_Stearoyl-ACPs + Leave_WATER → Leave_ACP + Leave_PROTON + Leave_STEARIC_ACID in the compartment p. Leave_R_RXN-9548_p, no gene assigned.
- Leave_OXYGEN-MOLECULE + Leave_Oleoyl-ACPs + 2 Leave_PROTON + 2 Leave_Reduced-ferredoxins → Leave_Linoleoyl-ACPs + 2 Leave_Oxidized-ferredoxins + 2 Leave_WATER in the compartment p. Leave_R_Linoleoyl-ACP-desaturase_p, no gene assigned.
- Leave_Palmitoyl-ACPs + Leave_WATER → Leave_ACP + Leave_PALMITATE + Leave_PROTON in the compartment p. Leave_R_RXN-9549_p, encoded by Leave_GN7V-66555.
- Leave_OROTIDINE-5-PHOSPHATE + Leave_PROTON → Leave_CARBON-DIOXIDE + Leave_UMP in the compartment p. Leave_R_OROTPDECARB-RXN_p, encoded by Leave_GN7V-65730 or Leave_GN7V-47880 or Leave_GN7V-50831 or Leave_GN7V-51377 or Leave_GN7V-57705 or Leave_GN7V-59686.
- Leave_ATP + Leave_UMP → Leave_ADP + Leave_UDP in the compartment p. Leave_R_UMPKI-RXN_p, encoded by Leave_GN7V-54701 or Leave_GN7V-57850.
- Leave_ATP + Leave_UDP → Leave_ADP + Leave_UTP in the compartment p. Leave_R_UDPKIN-RXN_p, encoded by Leave_GN7V-52215 or Leave_GN7V-45814 or Leave_GN7V-63860 or Leave_GN7V-56959.
- Leave_ATP + Leave_GLT + Leave_NADPH + Leave_PROTON → Leave_ADP + Leave_L-GLUTAMATE_GAMMA-SEMIALDEHYDE + Leave_NADP + Leave_Pi in the compartment p. Leave_R_PROLINE-MULTI_p, no gene assigned.
- Leave_L-DELTA1-PYRROLINE_5-CARBOXYLATE + Leave_PROTON + Leave_WATER ⇌ Leave_L-GLUTAMATE_GAMMA-SEMIALDEHYDE in the compartment p. Leave_R_SPONTPRO-RXN_p, no gene assigned.
- Leave_L-DELTA1-PYRROLINE_5-CARBOXYLATE + Leave_NADPH + 2 Leave_PROTON → Leave_NADP + Leave_PRO in the compartment p. Leave_R_PYRROLINECARBREDUCT-RXN-NADP_p, encoded by Leave_GN7V-47126 or Leave_GN7V-56268.
- Leave_Mg-PROTOPORPHYRIN-MONOMETHYL-ESTER + Leave_NADPH + Leave_OXYGEN-MOLECULE + Leave_PROTON → Leave_13-HYDROXY-MAGNESIUM-PROTOPORP + Leave_NADP + Leave_WATER in the compartment p. Leave_R_RXN-5282_p, encoded by Leave_GN7V-65070 or Leave_GN7V-67011 or Leave_GN7V-47932 or Leave_GN7V-64080.
- Leave_13-HYDROXY-MAGNESIUM-PROTOPORP + Leave_NADPH + Leave_OXYGEN-MOLECULE + Leave_PROTON → Leave_131-OXO-MAGNESIUM-PROTOPORPHYRIN-IX-13-M + Leave_NADP + 2 Leave_WATER in the compartment p. Leave_R_RXN-5283_p, encoded by Leave_GN7V-65070 or Leave_GN7V-67011 or Leave_GN7V-47932 or Leave_GN7V-64080.
- Leave_131-OXO-MAGNESIUM-PROTOPORPHYRIN-IX-13-M + Leave_NADPH + Leave_OXYGEN-MOLECULE → Leave_DIVINYL-PROTOCHLOROPHYLLIDE-A + Leave_NADP + 2 Leave_WATER in the compartment p. Leave_R_RXN-5284_p, encoded by Leave_GN7V-65070 or Leave_GN7V-67011 or Leave_GN7V-47932 or Leave_GN7V-64080.
- Leave_DIVINYL-PROTOCHLOROPHYLLIDE-A + Leave_NADPH + Leave_PROTON → Leave_MONO-VINYL-PROTOCHLOROPHYLLIDE-A + Leave_NADP in the compartment p. Leave_R_RXN1F-72_p, no gene assigned.
- Leave_MONO-VINYL-PROTOCHLOROPHYLLIDE-A + Leave_NADPH + Leave_PROTON → Leave_CHLOROPHYLLIDE-A + Leave_NADP in the compartment p. Leave_R_RXN1F-10_p, encoded by Leave_GN7V-61955 or Leave_GN7V-63065 or Leave_GN7V-46454.
- Leave_CHLOROPHYLLIDE-A + Leave_NADPH + Leave_OXYGEN-MOLECULE + 2 Leave_PROTON → Leave_CPD-7015 + Leave_NADP + Leave_WATER in the compartment p. Leave_R_RXN-7676_p, encoded by Leave_GN7V-45673 or Leave_GN7V-48871 or Leave_GN7V-51149 or Leave_GN7V-59185 or Leave_GN7V-61387.
- Leave_CPD-7015 + Leave_NADPH + Leave_OXYGEN-MOLECULE + Leave_PROTON → Leave_CPD-7014 + Leave_NADP + 2 Leave_WATER in the compartment p. Leave_R_RXN-7677_p, encoded by Leave_GN7V-45673 or Leave_GN7V-48871 or Leave_GN7V-51149 or Leave_GN7V-59185 or Leave_GN7V-61387.
- Leave_CPD-7014 + Leave_PHYTYL-PYROPHOSPHATE + Leave_PROTON → Leave_CHLOROPHYLL-B + Leave_PPI in the compartment p. Leave_R_RXN-7674_p, no gene assigned.
- Leave_3-P-SERINE + Leave_WATER → Leave_Pi + Leave_SER in the compartment p. Leave_R_RXN0-5114_p, encoded by Leave_GN7V-61152 or Leave_GN7V-64505.
- Leave_ACETYL-COA + Leave_SER → Leave_ACETYLSERINE + Leave_CO-A in the compartment p. Leave_R_SERINE-O-ACETTRAN-RXN_p, encoded by Leave_GN7V-44308 or Leave_GN7V-44907 or Leave_GN7V-51161 or Leave_GN7V-52357 or Leave_GN7V-53129 or Leave_GN7V-54891 or Leave_GN7V-55149 or Leave_GN7V-57443 or Leave_GN7V-62125 or Leave_GN7V-63283 or Leave_GN7V-63617 or Leave_GN7V-63880.
- Leave_ACETYLSERINE + Leave_HS → Leave_ACET + Leave_CYS + Leave_PROTON in the compartment p. Leave_R_ACSERLY-RXN_p, encoded by Leave_GN7V-50667 or Leave_GN7V-42479 or Leave_GN7V-51730 or Leave_GN7V-63511 or Leave_GN7V-57535 or Leave_GN7V-44668 or Leave_GN7V-56155 or Leave_GN7V-49692 or Leave_GN7V-42488 or Leave_GN7V-63010 or Leave_GN7V-52588 or Leave_GN7V-63498 or Leave_GN7V-47216 or Leave_GN7V-42587 or Leave_GN7V-47574 or Leave_GN7V-54571 or Leave_GN7V-56201 or Leave_GN7V-48837 or Leave_GN7V-58988.
- Leave_OXYGEN-MOLECULE + 2 Leave_PROTON + 2 Leave_Reduced-ferredoxins + Leave_Stearoyl-ACPs → Leave_Oleoyl-ACPs + 2 Leave_Oxidized-ferredoxins + 2 Leave_WATER in the compartment p. Leave_R_RXN-7903_p, no gene assigned.
- Leave_ATP + Leave_Mg+2 + Leave_PROTOPORPHYRIN_IX + Leave_WATER → Leave_ADP + Leave_Mg-PROTOPORPHYRIN + 3 Leave_PROTON + Leave_Pi in the compartment p. Leave_R_RXN1F-20_p, encoded by Leave_GN7V-42998 or Leave_GN7V-47184 or Leave_GN7V-47678 or Leave_GN7V-50214 or Leave_GN7V-51355 or Leave_GN7V-53438 or Leave_GN7V-56962 or Leave_GN7V-58834 or Leave_GN7V-59948 or Leave_GN7V-63381 or Leave_GN7V-64120.
- Leave_Mg-PROTOPORPHYRIN + Leave_S-ADENOSYLMETHIONINE → Leave_ADENOSYL-HOMO-CYS + Leave_Mg-PROTOPORPHYRIN-MONOMETHYL-ESTER in the compartment p. Leave_R_RXN-Mg-PROTOPORPHYRIN-METHYLESTER-SYN_p, encoded by Leave_GN7V-66228 or Leave_GN7V-61878 or Leave_GN7V-63594.
- Leave_CPD1F-130 + Leave_NADPH + Leave_OXYGEN-MOLECULE + Leave_PROTON → Leave_CPD1F-131 + Leave_NADP + Leave_WATER in the compartment p. Leave_R_RXN-7978_p, encoded by Leave_GN7V-65084 or Leave_GN7V-65254 or Leave_GN7V-40637 or Leave_GN7V-42136 or Leave_GN7V-52084 or Leave_GN7V-52462 or Leave_GN7V-52835 or Leave_GN7V-55112 or Leave_GN7V-55376 or Leave_GN7V-55781 or Leave_GN7V-59812 or Leave_GN7V-62904 or Leave_GN7V-64166.
- Leave_ASCORBATE + Leave_CPD1F-131 + Leave_PROTON → Leave_CPD1F-130 + Leave_L-DEHYDRO-ASCORBATE + Leave_WATER in the compartment p. Leave_R_RXN-7985_p, encoded by Leave_GN7V-65985 or Leave_GN7V-66458 or Leave_GN7V-49579 or Leave_GN7V-62943.
- Leave_Hexanoyl-ACPs + Leave_MALONYL-ACP + Leave_PROTON → Leave_3-Oxo-octanoyl-ACPs + Leave_ACP + Leave_CARBON-DIOXIDE in the compartment p. Leave_R_RXN-9523_p, encoded by Leave_GN7V-56671 or Leave_GN7V-63542 or Leave_GN7V-67204.
- Leave_3-Oxo-octanoyl-ACPs + Leave_NADPH + Leave_PROTON → Leave_3-Hydroxy-octanoyl-ACPs + Leave_NADP in the compartment p. Leave_R_RXN-9524_p, no gene assigned.
- Leave_3-Hydroxy-octanoyl-ACPs → Leave_2-Octenoyl-ACPs + Leave_WATER in the compartment p. Leave_R_4.2.1.59-RXN_p, no gene assigned.
- Leave_2-Octenoyl-ACPs + Leave_NADH + Leave_PROTON → Leave_NAD + Leave_Octanoyl-ACPs in the compartment p. Leave_R_RXN-9659_p, encoded by Leave_GN7V-46389 or Leave_GN7V-45053 or Leave_GN7V-40755 or Leave_GN7V-51787.
- Leave_MALONYL-ACP + Leave_Octanoyl-ACPs + Leave_PROTON → Leave_3-oxo-decanoyl-ACPs + Leave_ACP + Leave_CARBON-DIOXIDE in the compartment p. Leave_R_RXN-9527_p, encoded by Leave_GN7V-56671 or Leave_GN7V-63542 or Leave_GN7V-67204.
- Leave_3-oxo-decanoyl-ACPs + Leave_NADPH + Leave_PROTON → Leave_Beta-hydroxydecanoyl-ACPs + Leave_NADP in the compartment p. Leave_R_RXN-9528_p, no gene assigned.
- Leave_Beta-hydroxydecanoyl-ACPs → Leave_Trans-D2-decenoyl-ACPs + Leave_WATER in the compartment p. Leave_R_RXN-9655_p, no gene assigned.
- Leave_NADH + Leave_PROTON + Leave_Trans-D2-decenoyl-ACPs → Leave_Decanoyl-ACPs + Leave_NAD in the compartment p. Leave_R_RXN-9660_p, encoded by Leave_GN7V-46389 or Leave_GN7V-45053 or Leave_GN7V-40755 or Leave_GN7V-51787.
- Leave_Decanoyl-ACPs + Leave_MALONYL-ACP + Leave_PROTON → Leave_3-oxo-dodecanoyl-ACPs + Leave_ACP + Leave_CARBON-DIOXIDE in the compartment p. Leave_R_RXN-9531_p, encoded by Leave_GN7V-56671 or Leave_GN7V-63542 or Leave_GN7V-67204.
- Leave_3-oxo-dodecanoyl-ACPs + Leave_NADPH + Leave_PROTON → Leave_NADP + Leave_R-3-hydroxydodecanoyl-ACPs in the compartment p. Leave_R_RXN-9532_p, no gene assigned.
- Leave_R-3-hydroxydodecanoyl-ACPs → Leave_Dodec-2-enoyl-ACPs + Leave_WATER in the compartment p. Leave_R_RXN-9533_p, no gene assigned.
- Leave_Dodec-2-enoyl-ACPs + Leave_NADH + Leave_PROTON → Leave_Dodecanoyl-ACPs + Leave_NAD in the compartment p. Leave_R_RXN-9661_p, encoded by Leave_GN7V-46389 or Leave_GN7V-45053 or Leave_GN7V-40755 or Leave_GN7V-51787.
- Leave_Dodecanoyl-ACPs + Leave_MALONYL-ACP + Leave_PROTON → Leave_3-oxo-myristoyl-ACPs + Leave_ACP + Leave_CARBON-DIOXIDE in the compartment p. Leave_R_RXN-9535_p, encoded by Leave_GN7V-56671 or Leave_GN7V-63542 or Leave_GN7V-67204.
- Leave_3-oxo-myristoyl-ACPs + Leave_NADPH + Leave_PROTON → Leave_NADP + Leave_R-3-hydroxymyristoyl-ACPs in the compartment p. Leave_R_RXN-9536_p, no gene assigned.
- Leave_R-3-hydroxymyristoyl-ACPs → Leave_Tetradec-2-enoyl-ACPs + Leave_WATER in the compartment p. Leave_R_RXN-9537_p, no gene assigned.
- Leave_NADH + Leave_PROTON + Leave_Tetradec-2-enoyl-ACPs → Leave_Myristoyl-ACPs + Leave_NAD in the compartment p. Leave_R_RXN-9662_p, encoded by Leave_GN7V-46389 or Leave_GN7V-45053 or Leave_GN7V-40755 or Leave_GN7V-51787.
- Leave_MALONYL-ACP + Leave_Myristoyl-ACPs + Leave_PROTON → Leave_3-oxo-palmitoyl-ACPs + Leave_ACP + Leave_CARBON-DIOXIDE in the compartment p. Leave_R_RXN-9539_p, encoded by Leave_GN7V-56671 or Leave_GN7V-63542 or Leave_GN7V-67204.
- Leave_3-oxo-palmitoyl-ACPs + Leave_NADPH + Leave_PROTON → Leave_NADP + Leave_R-3-Hydroxypalmitoyl-ACPs in the compartment p. Leave_R_RXN-9540_p, no gene assigned.
- Leave_R-3-Hydroxypalmitoyl-ACPs → Leave_2-Hexadecenoyl-ACPs + Leave_WATER in the compartment p. Leave_R_4.2.1.61-RXN_p, no gene assigned.
- Leave_2-Hexadecenoyl-ACPs + Leave_NADH + Leave_PROTON → Leave_NAD + Leave_Palmitoyl-ACPs in the compartment p. Leave_R_RXN-9663_p, encoded by Leave_GN7V-46389 or Leave_GN7V-45053 or Leave_GN7V-40755 or Leave_GN7V-51787.
- Leave_NADH + Leave_Octadec-2-enoyl-ACPs + Leave_PROTON → Leave_NAD + Leave_Stearoyl-ACPs in the compartment p. Leave_R_RXN-9635_p, encoded by Leave_GN7V-46389 or Leave_GN7V-45053 or Leave_GN7V-40755 or Leave_GN7V-51787.
- Leave_Hex-2-enoyl-ACPs + Leave_NADH + Leave_PROTON → Leave_Hexanoyl-ACPs + Leave_NAD in the compartment p. Leave_R_RXN-9658_p, encoded by Leave_GN7V-46389 or Leave_GN7V-45053 or Leave_GN7V-40755 or Leave_GN7V-51787.
- Leave_COPROPORPHYRINOGEN_III + Leave_OXYGEN-MOLECULE + 2 Leave_PROTON → 2 Leave_CARBON-DIOXIDE + Leave_PROTOPORPHYRINOGEN + 2 Leave_WATER in the compartment p. Leave_R_RXN0-1461_p, encoded by Leave_GN7V-53535.
- 3 Leave_OXYGEN-MOLECULE + Leave_PROTOPORPHYRINOGEN → 3 Leave_HYDROGEN-PEROXIDE + Leave_PROTOPORPHYRIN_IX in the compartment p. Leave_R_PROTOPORGENOXI-RXN_p, encoded by Leave_GN7V-66107 or Leave_GN7V-43672 or Leave_GN7V-55416 or Leave_GN7V-57197.
- Leave_HYDROXY-METHYL-BUTENYL-DIP + Leave_NADPH + Leave_PROTON → Leave_CPD-4211 + Leave_NADP + Leave_WATER in the compartment p. Leave_R_RXN0-884-NADP_p, encoded by Leave_GN7V-51486 or Leave_GN7V-58447.
- Leave_CPD-4211 + Leave_DELTA3-ISOPENTENYL-PP → Leave_GERANYL-PP + Leave_PPI in the compartment p. Leave_R_GPPSYN-RXN_p, encoded by Leave_GN7V-64966 or Leave_GN7V-42704 or Leave_GN7V-44331 or Leave_GN7V-45670 or Leave_GN7V-45865 or Leave_GN7V-50648 or Leave_GN7V-56020 or Leave_GN7V-60540 or Leave_GN7V-60750.